AGORA2 Enterococcus faecalis 7330259 5: Glycine, serine, alanine, and threonine metabolism
Organism: Enterococcus faecalis 7330259 5
11 reactions and 9 genes.

1. aspartate kinase, irreversible
   L-aspartate + ATP => 4-Phospho-L-aspartate + ADP  (cytosol)
   Genes: 1151202.3.2653.peg

2. aspartate-semialdehyde dehydrogenase, EC 1.2.1.11
   L-Aspartate 4-semialdehyde + Nicotinamide adenine dinucleotide phosphate + hydrogenphosphate <=> 4-Phospho-L-aspartate + proton + Nicotinamide adenine dinucleotide phosphate - reduced  (cytosol)
   Genes: 1151202.3.129_2.peg
   MetaNetX MNXR832

3. glycine cleavage complex, EC 2.1.2.10
   S-Aminomethyldihydrolipoylprotein + 5,6,7,8-Tetrahydrofolate => Dihydrolipolprotein + 5,10-Methylenetetrahydrofolate + Ammonium  (cytosol)
   Genes: Q9Y_RS09475 and unknown gene
   MetaNetX MNXR82977

4. glycine-cleavage complex, EC 1.8.1.4
   Dihydrolipolprotein + Nicotinamide adenine dinucleotide => proton + Lipoylprotein + Nicotinamide adenine dinucleotide - reduced  (cytosol)
   Genes: (Q9Y_RS09475 and unknown genes and Q9Y_RS09475 and unknown gene)
   MetaNetX MNXR2572

5. Glycine Hydroxymethyltransferase, Reversible, EC 2.1.2.1
   L-serine + 5,6,7,8-Tetrahydrofolate <=> Glycine + Water + 5,10-Methylenetetrahydrofolate  (cytosol)
   Genes: 1151202.3.1178.peg
   Rhea 15484; KEGG R00945; MetaNetX MNXR100142

6. homoserine dehydrogenase (NADH), EC 1.1.1.3
   L-homoserine + Nicotinamide adenine dinucleotide <=> L-Aspartate 4-semialdehyde + proton + Nicotinamide adenine dinucleotide - reduced  (cytosol)
   Genes: 1151202.3.1092.peg
   MetaNetX MNXR3044

7. homoserine dehydrogenase (NADPH), EC 1.1.1.3
   L-homoserine + Nicotinamide adenine dinucleotide phosphate <=> L-Aspartate 4-semialdehyde + proton + Nicotinamide adenine dinucleotide phosphate - reduced  (cytosol)
   Genes: 1151202.3.1092.peg
   MetaNetX MNXR3045

8. homoserine kinase, EC 2.7.1.39
   ATP + L-homoserine => ADP + proton + O-phosphonato-L-homoserine(2-)  (cytosol)
   Genes: 1151202.3.1090_6.peg
   Rhea 13988; KEGG R01771; MetaNetX MNXR100737

9. Threonine Synthase, EC 4.2.3.1
   Water + O-phosphonato-L-homoserine(2-) => hydrogenphosphate + L-threonine  (cytosol)
   Genes: 1151202.3.1091.peg
   KEGG R01466; MetaNetX MNXR104846

10. 3-Phospho-D-glycerateNAD+ 2-oxidoreductase, EC 1.1.1.95
   3-Phospho-D-glycerate + Nicotinamide adenine dinucleotide <=> 3-phosphonatooxypyruvate(3-) + proton + Nicotinamide adenine dinucleotide - reduced  (cytosol)
   Genes: 1151202.3.1712.peg
   MetaNetX MNXR4184

11. serine-pyruvate aminotransferase, EC 2.6.1.51
   Pyruvate + L-serine <=> L-alanine + 3-hydroxypyruvate  (cytosol)
   Genes: Q9Y_RS11585 and Q9Y_RS11585
   KEGG R00585; MetaNetX MNXR104504

Genes: 1151202.3.129_2.peg, 1151202.3.2653.peg, Q9Y_RS09475, 1151202.3.1178.peg, 1151202.3.1092.peg, 1151202.3.1090_6.peg, 1151202.3.1712.peg, Q9Y_RS11585, 1151202.3.1091.peg